One subsystem of genome-scale metabolic model for Pseudomonas aeruginosa PAO1 (medeirosfilho1/Integration-paeruginosa), a genome-scale metabolic model of Pseudomonas aeruginosa PAO1: 1187 reactions and 48 genes (part 9 of 19).

reaction | equation | compartment | EC | gene rule | PMID
Lipid A GlcNI C3 C10:0(3-OH) hydrolysis | H2O [periplasm] + Pseudomonas aeruginosa LPS common antigen||modified Lipid A|GlcNI-C2-C12:0-secondary-C12:0(2-OH)|GlcNI-C3-C10:0|GlcNII-C2prime-C12:0|GlcNII-C3prime-C10:0|GlcNII-C1prime-AraN [extracellular] -> H+ [periplasm] + Pseudomonas aeruginosa LPS common antigen||modified Lipid A|GlcNI-C2-C12:0-secondary-C12:0(2-OH)|GlcNI-C3|GlcNII-C2prime-C12:0|GlcNII-C3prime-C10:0|GlcNII-C1prime-AraN [extracellular] + (R)-3-hydroxydecanoate [periplasm] | several | - | pagL | -
Lipid A GlcNII C3-prime palmitoyltransferase (PE, outer leaflet of ourter membrane) | phosphatidylethanolamine dihexadecanoyl [periplasm] + Pseudomonas aeruginosa LPS common antigen||modified Lipid A|GlcNI-C2-C12:0-secondary-C12:0(2-OH)|GlcNI-C3|GlcNII-C2prime-C12:0|GlcNII-C3prime-C10:0|GlcNII-C1prime-AraN [extracellular] -> 2-Acyl-sn-glycero-3-phosphoethanolamine (n-C16:0) [periplasm] + Pseudomonas aeruginosa LPS common antigen||modified Lipid A|GlcNI-C2-C12:0-secondary-C12:0(2-OH)|GlcNI-C3|GlcNII-C2prime-C12:0|GlcNII-C3prime-C10:0-secondary-C16:0|GlcNII-C1prime-AraN [extracellular] | several | - | PA1343 | -
Lipid A GlcNII C3-prime palmitoyltransferase (PG, outer leaflet of ourter membrane) | Phosphatidylglycerol dihexadecanoyl [periplasm] + Pseudomonas aeruginosa LPS common antigen||modified Lipid A|GlcNI-C2-C12:0-secondary-C12:0(2-OH)|GlcNI-C3|GlcNII-C2prime-C12:0|GlcNII-C3prime-C10:0|GlcNII-C1prime-AraN [extracellular] -> 2-Acyl-sn-glycero-3-phosphoglycerol hexadecanoyl [periplasm] + Pseudomonas aeruginosa LPS common antigen||modified Lipid A|GlcNI-C2-C12:0-secondary-C12:0(2-OH)|GlcNI-C3|GlcNII-C2prime-C12:0|GlcNII-C3prime-C10:0-secondary-C16:0|GlcNII-C1prime-AraN [extracellular] | several | - | PA1343 | -
Lipid A GlcNII C3-prime palmitoyltransferase (PC, outer leaflet of ourter membrane) | Pseudomonas aeruginosa LPS common antigen||modified Lipid A|GlcNI-C2-C12:0-secondary-C12:0(2-OH)|GlcNI-C3|GlcNII-C2prime-C12:0|GlcNII-C3prime-C10:0|GlcNII-C1prime-AraN [extracellular] + 1,2-Dihexadecanoyl-sn-glycero-3-phosphocholine [periplasm] -> Pseudomonas aeruginosa LPS common antigen||modified Lipid A|GlcNI-C2-C12:0-secondary-C12:0(2-OH)|GlcNI-C3|GlcNII-C2prime-C12:0|GlcNII-C3prime-C10:0-secondary-C16:0|GlcNII-C1prime-AraN [extracellular] + 2-Acyl-sn-glycero-3-phosphocholine hexadecanoyl [periplasm] | several | - | PA1343 | -
Lipid A GlcNI C3 C10:0(3-OH) hydrolysis | H2O [periplasm] + Pseudomonas aeruginosa LPS common antigen||modified Lipid A|GlcNI-C2-C12:0-secondary-C12:0|GlcNI-C3-C10:0|GlcNII-C2prime-C12:0-secondary-C12:0(2-OH)|GlcNII-C3prime-C10:0|no AraN [extracellular] -> H+ [periplasm] + Pseudomonas aeruginosa LPS common antigen||modified Lipid A|GlcNI-C2-C12:0-secondary-C12:0|GlcNI-C3|GlcNII-C2prime-C12:0-secondary-C12:0(2-OH)|GlcNII-C3prime-C10:0|no AraN [extracellular] + (R)-3-hydroxydecanoate [periplasm] | several | - | pagL | -
Lipid A GlcNII C3-prime palmitoyltransferase (PE, outer leaflet of ourter membrane) | phosphatidylethanolamine dihexadecanoyl [periplasm] + Pseudomonas aeruginosa LPS common antigen||modified Lipid A|GlcNI-C2-C12:0-secondary-C12:0|GlcNI-C3|GlcNII-C2prime-C12:0-secondary-C12:0(2-OH)|GlcNII-C3prime-C10:0|no AraN [extracellular] -> 2-Acyl-sn-glycero-3-phosphoethanolamine (n-C16:0) [periplasm] + Pseudomonas aeruginosa LPS common antigen||modified Lipid A|GlcNI-C2-C12:0-secondary-C12:0|GlcNI-C3|GlcNII-C2prime-C12:0-secondary-C12:0(2-OH)|GlcNII-C3prime-C10:0-secondary-C16:0|no AraN [extracellular] | several | - | PA1343 | -
Lipid A GlcNII C3-prime palmitoyltransferase (PG, outer leaflet of ourter membrane) | Phosphatidylglycerol dihexadecanoyl [periplasm] + Pseudomonas aeruginosa LPS common antigen||modified Lipid A|GlcNI-C2-C12:0-secondary-C12:0|GlcNI-C3|GlcNII-C2prime-C12:0-secondary-C12:0(2-OH)|GlcNII-C3prime-C10:0|no AraN [extracellular] -> 2-Acyl-sn-glycero-3-phosphoglycerol hexadecanoyl [periplasm] + Pseudomonas aeruginosa LPS common antigen||modified Lipid A|GlcNI-C2-C12:0-secondary-C12:0|GlcNI-C3|GlcNII-C2prime-C12:0-secondary-C12:0(2-OH)|GlcNII-C3prime-C10:0-secondary-C16:0|no AraN [extracellular] | several | - | PA1343 | -
Lipid A GlcNII C3-prime palmitoyltransferase (PC, outer leaflet of ourter membrane) | Pseudomonas aeruginosa LPS common antigen||modified Lipid A|GlcNI-C2-C12:0-secondary-C12:0|GlcNI-C3|GlcNII-C2prime-C12:0-secondary-C12:0(2-OH)|GlcNII-C3prime-C10:0|no AraN [extracellular] + 1,2-Dihexadecanoyl-sn-glycero-3-phosphocholine [periplasm] -> Pseudomonas aeruginosa LPS common antigen||modified Lipid A|GlcNI-C2-C12:0-secondary-C12:0|GlcNI-C3|GlcNII-C2prime-C12:0-secondary-C12:0(2-OH)|GlcNII-C3prime-C10:0-secondary-C16:0|no AraN [extracellular] + 2-Acyl-sn-glycero-3-phosphocholine hexadecanoyl [periplasm] | several | - | PA1343 | -
Lipid A GlcNI C3 C10:0(3-OH) hydrolysis | H2O [periplasm] + Pseudomonas aeruginosa LPS common antigen||modified Lipid A|GlcNI-C2-C12:0-secondary-C12:0(2-OH)|GlcNI-C3-C10:0|GlcNII-C2prime-C12:0-secondary-C12:0|GlcNII-C3prime-C10:0|GlcNI-C1-AraN GlcNII-C1prime-AraN [extracellular] -> H+ [periplasm] + Pseudomonas aeruginosa LPS common antigen||modified Lipid A|GlcNI-C2-C12:0-secondary-C12:0(2-OH)|GlcNI-C3|GlcNII-C2prime-C12:0-secondary-C12:0|GlcNII-C3prime-C10:0|GlcNI-C1-AraN GlcNII-C1prime-AraN [extracellular] + (R)-3-hydroxydecanoate [periplasm] | several | - | pagL | -
Lipid A GlcNII C3-prime palmitoyltransferase (PE, outer leaflet of ourter membrane) | phosphatidylethanolamine dihexadecanoyl [periplasm] + Pseudomonas aeruginosa LPS common antigen||modified Lipid A|GlcNI-C2-C12:0-secondary-C12:0(2-OH)|GlcNI-C3|GlcNII-C2prime-C12:0-secondary-C12:0|GlcNII-C3prime-C10:0|GlcNI-C1-AraN GlcNII-C1prime-AraN [extracellular] -> 2-Acyl-sn-glycero-3-phosphoethanolamine (n-C16:0) [periplasm] + Pseudomonas aeruginosa LPS common antigen||modified Lipid A|GlcNI-C2-C12:0-secondary-C12:0(2-OH)|GlcNI-C3|GlcNII-C2prime-C12:0-secondary-C12:0|GlcNII-C3prime-C10:0-secondary-C16:0|GlcNI-C1-AraN GlcNII-C1prime-AraN [extracellular] | several | - | PA1343 | -
Lipid A GlcNII C3-prime palmitoyltransferase (PG, outer leaflet of ourter membrane) | Phosphatidylglycerol dihexadecanoyl [periplasm] + Pseudomonas aeruginosa LPS common antigen||modified Lipid A|GlcNI-C2-C12:0-secondary-C12:0(2-OH)|GlcNI-C3|GlcNII-C2prime-C12:0-secondary-C12:0|GlcNII-C3prime-C10:0|GlcNI-C1-AraN GlcNII-C1prime-AraN [extracellular] -> 2-Acyl-sn-glycero-3-phosphoglycerol hexadecanoyl [periplasm] + Pseudomonas aeruginosa LPS common antigen||modified Lipid A|GlcNI-C2-C12:0-secondary-C12:0(2-OH)|GlcNI-C3|GlcNII-C2prime-C12:0-secondary-C12:0|GlcNII-C3prime-C10:0-secondary-C16:0|GlcNI-C1-AraN GlcNII-C1prime-AraN [extracellular] | several | - | PA1343 | -
Lipid A GlcNII C3-prime palmitoyltransferase (PC, outer leaflet of ourter membrane) | Pseudomonas aeruginosa LPS common antigen||modified Lipid A|GlcNI-C2-C12:0-secondary-C12:0(2-OH)|GlcNI-C3|GlcNII-C2prime-C12:0-secondary-C12:0|GlcNII-C3prime-C10:0|GlcNI-C1-AraN GlcNII-C1prime-AraN [extracellular] + 1,2-Dihexadecanoyl-sn-glycero-3-phosphocholine [periplasm] -> Pseudomonas aeruginosa LPS common antigen||modified Lipid A|GlcNI-C2-C12:0-secondary-C12:0(2-OH)|GlcNI-C3|GlcNII-C2prime-C12:0-secondary-C12:0|GlcNII-C3prime-C10:0-secondary-C16:0|GlcNI-C1-AraN GlcNII-C1prime-AraN [extracellular] + 2-Acyl-sn-glycero-3-phosphocholine hexadecanoyl [periplasm] | several | - | PA1343 | -
Lipid A GlcNI C3 C10:0(3-OH) hydrolysis | H2O [periplasm] + Pseudomonas aeruginosa LPS common antigen||modified Lipid A|GlcNI-C2-C12:0-secondary-C12:0|GlcNI-C3-C10:0|GlcNII-C2prime-C12:0-secondary-C12:0|GlcNII-C3prime-C10:0|GlcNII-C1prime-AraN [extracellular] -> H+ [periplasm] + Pseudomonas aeruginosa LPS common antigen||modified Lipid A|GlcNI-C2-C12:0-secondary-C12:0|GlcNI-C3|GlcNII-C2prime-C12:0-secondary-C12:0|GlcNII-C3prime-C10:0|GlcNII-C1prime-AraN [extracellular] + (R)-3-hydroxydecanoate [periplasm] | several | - | pagL | -
Lipid A GlcNII C3-prime palmitoyltransferase (PE, outer leaflet of ourter membrane) | phosphatidylethanolamine dihexadecanoyl [periplasm] + Pseudomonas aeruginosa LPS common antigen||modified Lipid A|GlcNI-C2-C12:0-secondary-C12:0|GlcNI-C3|GlcNII-C2prime-C12:0-secondary-C12:0|GlcNII-C3prime-C10:0|GlcNII-C1prime-AraN [extracellular] -> 2-Acyl-sn-glycero-3-phosphoethanolamine (n-C16:0) [periplasm] + Pseudomonas aeruginosa LPS common antigen||modified Lipid A|GlcNI-C2-C12:0-secondary-C12:0|GlcNI-C3|GlcNII-C2prime-C12:0-secondary-C12:0|GlcNII-C3prime-C10:0-secondary-C16:0|GlcNII-C1prime-AraN [extracellular] | several | - | PA1343 | -
Lipid A GlcNII C3-prime palmitoyltransferase (PG, outer leaflet of ourter membrane) | Phosphatidylglycerol dihexadecanoyl [periplasm] + Pseudomonas aeruginosa LPS common antigen||modified Lipid A|GlcNI-C2-C12:0-secondary-C12:0|GlcNI-C3|GlcNII-C2prime-C12:0-secondary-C12:0|GlcNII-C3prime-C10:0|GlcNII-C1prime-AraN [extracellular] -> 2-Acyl-sn-glycero-3-phosphoglycerol hexadecanoyl [periplasm] + Pseudomonas aeruginosa LPS common antigen||modified Lipid A|GlcNI-C2-C12:0-secondary-C12:0|GlcNI-C3|GlcNII-C2prime-C12:0-secondary-C12:0|GlcNII-C3prime-C10:0-secondary-C16:0|GlcNII-C1prime-AraN [extracellular] | several | - | PA1343 | -
Lipid A GlcNII C3-prime palmitoyltransferase (PC, outer leaflet of ourter membrane) | Pseudomonas aeruginosa LPS common antigen||modified Lipid A|GlcNI-C2-C12:0-secondary-C12:0|GlcNI-C3|GlcNII-C2prime-C12:0-secondary-C12:0|GlcNII-C3prime-C10:0|GlcNII-C1prime-AraN [extracellular] + 1,2-Dihexadecanoyl-sn-glycero-3-phosphocholine [periplasm] -> Pseudomonas aeruginosa LPS common antigen||modified Lipid A|GlcNI-C2-C12:0-secondary-C12:0|GlcNI-C3|GlcNII-C2prime-C12:0-secondary-C12:0|GlcNII-C3prime-C10:0-secondary-C16:0|GlcNII-C1prime-AraN [extracellular] + 2-Acyl-sn-glycero-3-phosphocholine hexadecanoyl [periplasm] | several | - | PA1343 | -
Lipid A GlcNI C3 C10:0(3-OH) hydrolysis | H2O [periplasm] + Pseudomonas aeruginosa LPS common antigen||modified Lipid A|GlcNI-C2-C12:0-secondary-C12:0(2-OH)|GlcNI-C3-C10:0|GlcNII-C2prime-C12:0-secondary-C12:0(2-OH)|GlcNII-C3prime-C10:0|GlcNI-C1-AraN [extracellular] -> H+ [periplasm] + Pseudomonas aeruginosa LPS common antigen||modified Lipid A|GlcNI-C2-C12:0-secondary-C12:0(2-OH)|GlcNI-C3|GlcNII-C2prime-C12:0-secondary-C12:0(2-OH)|GlcNII-C3prime-C10:0|GlcNI-C1-AraN [extracellular] + (R)-3-hydroxydecanoate [periplasm] | several | - | pagL | -
Lipid A GlcNII C3-prime palmitoyltransferase (PE, outer leaflet of ourter membrane) | phosphatidylethanolamine dihexadecanoyl [periplasm] + Pseudomonas aeruginosa LPS common antigen||modified Lipid A|GlcNI-C2-C12:0-secondary-C12:0(2-OH)|GlcNI-C3|GlcNII-C2prime-C12:0-secondary-C12:0(2-OH)|GlcNII-C3prime-C10:0|GlcNI-C1-AraN [extracellular] -> 2-Acyl-sn-glycero-3-phosphoethanolamine (n-C16:0) [periplasm] + Pseudomonas aeruginosa LPS common antigen||modified Lipid A|GlcNI-C2-C12:0-secondary-C12:0(2-OH)|GlcNI-C3|GlcNII-C2prime-C12:0-secondary-C12:0(2-OH)|GlcNII-C3prime-C10:0-secondary-C16:0|GlcNI-C1-AraN [extracellular] | several | - | PA1343 | -
Lipid A GlcNII C3-prime palmitoyltransferase (PG, outer leaflet of ourter membrane) | Phosphatidylglycerol dihexadecanoyl [periplasm] + Pseudomonas aeruginosa LPS common antigen||modified Lipid A|GlcNI-C2-C12:0-secondary-C12:0(2-OH)|GlcNI-C3|GlcNII-C2prime-C12:0-secondary-C12:0(2-OH)|GlcNII-C3prime-C10:0|GlcNI-C1-AraN [extracellular] -> 2-Acyl-sn-glycero-3-phosphoglycerol hexadecanoyl [periplasm] + Pseudomonas aeruginosa LPS common antigen||modified Lipid A|GlcNI-C2-C12:0-secondary-C12:0(2-OH)|GlcNI-C3|GlcNII-C2prime-C12:0-secondary-C12:0(2-OH)|GlcNII-C3prime-C10:0-secondary-C16:0|GlcNI-C1-AraN [extracellular] | several | - | PA1343 | -
Lipid A GlcNII C3-prime palmitoyltransferase (PC, outer leaflet of ourter membrane) | Pseudomonas aeruginosa LPS common antigen||modified Lipid A|GlcNI-C2-C12:0-secondary-C12:0(2-OH)|GlcNI-C3|GlcNII-C2prime-C12:0-secondary-C12:0(2-OH)|GlcNII-C3prime-C10:0|GlcNI-C1-AraN [extracellular] + 1,2-Dihexadecanoyl-sn-glycero-3-phosphocholine [periplasm] -> Pseudomonas aeruginosa LPS common antigen||modified Lipid A|GlcNI-C2-C12:0-secondary-C12:0(2-OH)|GlcNI-C3|GlcNII-C2prime-C12:0-secondary-C12:0(2-OH)|GlcNII-C3prime-C10:0-secondary-C16:0|GlcNI-C1-AraN [extracellular] + 2-Acyl-sn-glycero-3-phosphocholine hexadecanoyl [periplasm] | several | - | PA1343 | -
Lipid A GlcNI C3 C10:0(3-OH) hydrolysis | H2O [periplasm] + Pseudomonas aeruginosa LPS common antigen||modified Lipid A|GlcNI-C2-C12:0-secondary-C12:0|GlcNI-C3-C10:0|GlcNII-C2prime-C12:0-secondary-C12:0(2-OH)|GlcNII-C3prime-C10:0|GlcNI-C1-AraN GlcNII-C1prime-AraN [extracellular] -> H+ [periplasm] + Pseudomonas aeruginosa LPS common antigen||modified Lipid A|GlcNI-C2-C12:0-secondary-C12:0|GlcNI-C3|GlcNII-C2prime-C12:0-secondary-C12:0(2-OH)|GlcNII-C3prime-C10:0|GlcNI-C1-AraN GlcNII-C1prime-AraN [extracellular] + (R)-3-hydroxydecanoate [periplasm] | several | - | pagL | -
Lipid A GlcNII C3-prime palmitoyltransferase (PE, outer leaflet of ourter membrane) | phosphatidylethanolamine dihexadecanoyl [periplasm] + Pseudomonas aeruginosa LPS common antigen||modified Lipid A|GlcNI-C2-C12:0-secondary-C12:0|GlcNI-C3|GlcNII-C2prime-C12:0-secondary-C12:0(2-OH)|GlcNII-C3prime-C10:0|GlcNI-C1-AraN GlcNII-C1prime-AraN [extracellular] -> 2-Acyl-sn-glycero-3-phosphoethanolamine (n-C16:0) [periplasm] + Pseudomonas aeruginosa LPS common antigen||modified Lipid A|GlcNI-C2-C12:0-secondary-C12:0|GlcNI-C3|GlcNII-C2prime-C12:0-secondary-C12:0(2-OH)|GlcNII-C3prime-C10:0-secondary-C16:0|GlcNI-C1-AraN GlcNII-C1prime-AraN [extracellular] | several | - | PA1343 | -
Lipid A GlcNII C3-prime palmitoyltransferase (PG, outer leaflet of ourter membrane) | Phosphatidylglycerol dihexadecanoyl [periplasm] + Pseudomonas aeruginosa LPS common antigen||modified Lipid A|GlcNI-C2-C12:0-secondary-C12:0|GlcNI-C3|GlcNII-C2prime-C12:0-secondary-C12:0(2-OH)|GlcNII-C3prime-C10:0|GlcNI-C1-AraN GlcNII-C1prime-AraN [extracellular] -> 2-Acyl-sn-glycero-3-phosphoglycerol hexadecanoyl [periplasm] + Pseudomonas aeruginosa LPS common antigen||modified Lipid A|GlcNI-C2-C12:0-secondary-C12:0|GlcNI-C3|GlcNII-C2prime-C12:0-secondary-C12:0(2-OH)|GlcNII-C3prime-C10:0-secondary-C16:0|GlcNI-C1-AraN GlcNII-C1prime-AraN [extracellular] | several | - | PA1343 | -
Lipid A GlcNII C3-prime palmitoyltransferase (PC, outer leaflet of ourter membrane) | Pseudomonas aeruginosa LPS common antigen||modified Lipid A|GlcNI-C2-C12:0-secondary-C12:0|GlcNI-C3|GlcNII-C2prime-C12:0-secondary-C12:0(2-OH)|GlcNII-C3prime-C10:0|GlcNI-C1-AraN GlcNII-C1prime-AraN [extracellular] + 1,2-Dihexadecanoyl-sn-glycero-3-phosphocholine [periplasm] -> Pseudomonas aeruginosa LPS common antigen||modified Lipid A|GlcNI-C2-C12:0-secondary-C12:0|GlcNI-C3|GlcNII-C2prime-C12:0-secondary-C12:0(2-OH)|GlcNII-C3prime-C10:0-secondary-C16:0|GlcNI-C1-AraN GlcNII-C1prime-AraN [extracellular] + 2-Acyl-sn-glycero-3-phosphocholine hexadecanoyl [periplasm] | several | - | PA1343 | -
Lipid A GlcNI C3 C10:0(3-OH) hydrolysis | H2O [periplasm] + Pseudomonas aeruginosa LPS common antigen||modified Lipid A|GlcNI-C2-C12:0|GlcNI-C3-C10:0|GlcNII-C2prime-C12:0-secondary-C12:0(2-OH)|GlcNII-C3prime-C10:0|GlcNI-C1-AraN GlcNII-C1prime-AraN [extracellular] -> H+ [periplasm] + Pseudomonas aeruginosa LPS common antigen||modified Lipid A|GlcNI-C2-C12:0|GlcNI-C3|GlcNII-C2prime-C12:0-secondary-C12:0(2-OH)|GlcNII-C3prime-C10:0|GlcNI-C1-AraN GlcNII-C1prime-AraN [extracellular] + (R)-3-hydroxydecanoate [periplasm] | several | - | pagL | -
Lipid A GlcNII C3-prime palmitoyltransferase (PE, outer leaflet of ourter membrane) | phosphatidylethanolamine dihexadecanoyl [periplasm] + Pseudomonas aeruginosa LPS common antigen||modified Lipid A|GlcNI-C2-C12:0|GlcNI-C3|GlcNII-C2prime-C12:0-secondary-C12:0(2-OH)|GlcNII-C3prime-C10:0|GlcNI-C1-AraN GlcNII-C1prime-AraN [extracellular] -> 2-Acyl-sn-glycero-3-phosphoethanolamine (n-C16:0) [periplasm] + Pseudomonas aeruginosa LPS common antigen||modified Lipid A|GlcNI-C2-C12:0|GlcNI-C3|GlcNII-C2prime-C12:0-secondary-C12:0(2-OH)|GlcNII-C3prime-C10:0-secondary-C16:0|GlcNI-C1-AraN GlcNII-C1prime-AraN [extracellular] | several | - | PA1343 | -
Lipid A GlcNII C3-prime palmitoyltransferase (PG, outer leaflet of ourter membrane) | Phosphatidylglycerol dihexadecanoyl [periplasm] + Pseudomonas aeruginosa LPS common antigen||modified Lipid A|GlcNI-C2-C12:0|GlcNI-C3|GlcNII-C2prime-C12:0-secondary-C12:0(2-OH)|GlcNII-C3prime-C10:0|GlcNI-C1-AraN GlcNII-C1prime-AraN [extracellular] -> 2-Acyl-sn-glycero-3-phosphoglycerol hexadecanoyl [periplasm] + Pseudomonas aeruginosa LPS common antigen||modified Lipid A|GlcNI-C2-C12:0|GlcNI-C3|GlcNII-C2prime-C12:0-secondary-C12:0(2-OH)|GlcNII-C3prime-C10:0-secondary-C16:0|GlcNI-C1-AraN GlcNII-C1prime-AraN [extracellular] | several | - | PA1343 | -
Lipid A GlcNII C3-prime palmitoyltransferase (PC, outer leaflet of ourter membrane) | Pseudomonas aeruginosa LPS common antigen||modified Lipid A|GlcNI-C2-C12:0|GlcNI-C3|GlcNII-C2prime-C12:0-secondary-C12:0(2-OH)|GlcNII-C3prime-C10:0|GlcNI-C1-AraN GlcNII-C1prime-AraN [extracellular] + 1,2-Dihexadecanoyl-sn-glycero-3-phosphocholine [periplasm] -> Pseudomonas aeruginosa LPS common antigen||modified Lipid A|GlcNI-C2-C12:0|GlcNI-C3|GlcNII-C2prime-C12:0-secondary-C12:0(2-OH)|GlcNII-C3prime-C10:0-secondary-C16:0|GlcNI-C1-AraN GlcNII-C1prime-AraN [extracellular] + 2-Acyl-sn-glycero-3-phosphocholine hexadecanoyl [periplasm] | several | - | PA1343 | -
Lipid A GlcNI C3 C10:0(3-OH) hydrolysis | H2O [periplasm] + Pseudomonas aeruginosa LPS common antigen||modified Lipid A|GlcNI-C2-C12:0-secondary-C12:0|GlcNI-C3-C10:0|GlcNII-C2prime-C12:0-secondary-C12:0|GlcNII-C3prime-C10:0|no AraN [extracellular] -> H+ [periplasm] + Pseudomonas aeruginosa LPS common antigen||modified Lipid A|GlcNI-C2-C12:0-secondary-C12:0|GlcNI-C3|GlcNII-C2prime-C12:0-secondary-C12:0|GlcNII-C3prime-C10:0|no AraN [extracellular] + (R)-3-hydroxydecanoate [periplasm] | several | - | pagL | -
Lipid A GlcNII C3-prime palmitoyltransferase (PE, outer leaflet of ourter membrane) | phosphatidylethanolamine dihexadecanoyl [periplasm] + Pseudomonas aeruginosa LPS common antigen||modified Lipid A|GlcNI-C2-C12:0-secondary-C12:0|GlcNI-C3|GlcNII-C2prime-C12:0-secondary-C12:0|GlcNII-C3prime-C10:0|no AraN [extracellular] -> 2-Acyl-sn-glycero-3-phosphoethanolamine (n-C16:0) [periplasm] + Pseudomonas aeruginosa LPS common antigen||modified Lipid A|GlcNI-C2-C12:0-secondary-C12:0|GlcNI-C3|GlcNII-C2prime-C12:0-secondary-C12:0|GlcNII-C3prime-C10:0-secondary-C16:0|no AraN [extracellular] | several | - | PA1343 | -
Lipid A GlcNII C3-prime palmitoyltransferase (PG, outer leaflet of ourter membrane) | Phosphatidylglycerol dihexadecanoyl [periplasm] + Pseudomonas aeruginosa LPS common antigen||modified Lipid A|GlcNI-C2-C12:0-secondary-C12:0|GlcNI-C3|GlcNII-C2prime-C12:0-secondary-C12:0|GlcNII-C3prime-C10:0|no AraN [extracellular] -> 2-Acyl-sn-glycero-3-phosphoglycerol hexadecanoyl [periplasm] + Pseudomonas aeruginosa LPS common antigen||modified Lipid A|GlcNI-C2-C12:0-secondary-C12:0|GlcNI-C3|GlcNII-C2prime-C12:0-secondary-C12:0|GlcNII-C3prime-C10:0-secondary-C16:0|no AraN [extracellular] | several | - | PA1343 | -
Lipid A GlcNII C3-prime palmitoyltransferase (PC, outer leaflet of ourter membrane) | Pseudomonas aeruginosa LPS common antigen||modified Lipid A|GlcNI-C2-C12:0-secondary-C12:0|GlcNI-C3|GlcNII-C2prime-C12:0-secondary-C12:0|GlcNII-C3prime-C10:0|no AraN [extracellular] + 1,2-Dihexadecanoyl-sn-glycero-3-phosphocholine [periplasm] -> Pseudomonas aeruginosa LPS common antigen||modified Lipid A|GlcNI-C2-C12:0-secondary-C12:0|GlcNI-C3|GlcNII-C2prime-C12:0-secondary-C12:0|GlcNII-C3prime-C10:0-secondary-C16:0|no AraN [extracellular] + 2-Acyl-sn-glycero-3-phosphocholine hexadecanoyl [periplasm] | several | - | PA1343 | -
Lipid A GlcNI C3 C10:0(3-OH) hydrolysis | H2O [periplasm] + Pseudomonas aeruginosa LPS common antigen||modified Lipid A|GlcNI-C2-C12:0|GlcNI-C3-C10:0|GlcNII-C2prime-C12:0-secondary-C12:0(2-OH)|GlcNII-C3prime-C10:0|no AraN [extracellular] -> H+ [periplasm] + Pseudomonas aeruginosa LPS common antigen||modified Lipid A|GlcNI-C2-C12:0|GlcNI-C3|GlcNII-C2prime-C12:0-secondary-C12:0(2-OH)|GlcNII-C3prime-C10:0|no AraN [extracellular] + (R)-3-hydroxydecanoate [periplasm] | several | - | pagL | -
Lipid A GlcNII C3-prime palmitoyltransferase (PE, outer leaflet of ourter membrane) | phosphatidylethanolamine dihexadecanoyl [periplasm] + Pseudomonas aeruginosa LPS common antigen||modified Lipid A|GlcNI-C2-C12:0|GlcNI-C3|GlcNII-C2prime-C12:0-secondary-C12:0(2-OH)|GlcNII-C3prime-C10:0|no AraN [extracellular] -> 2-Acyl-sn-glycero-3-phosphoethanolamine (n-C16:0) [periplasm] + Pseudomonas aeruginosa LPS common antigen||modified Lipid A|GlcNI-C2-C12:0|GlcNI-C3|GlcNII-C2prime-C12:0-secondary-C12:0(2-OH)|GlcNII-C3prime-C10:0-secondary-C16:0|no AraN [extracellular] | several | - | PA1343 | -
Lipid A GlcNII C3-prime palmitoyltransferase (PG, outer leaflet of ourter membrane) | Phosphatidylglycerol dihexadecanoyl [periplasm] + Pseudomonas aeruginosa LPS common antigen||modified Lipid A|GlcNI-C2-C12:0|GlcNI-C3|GlcNII-C2prime-C12:0-secondary-C12:0(2-OH)|GlcNII-C3prime-C10:0|no AraN [extracellular] -> 2-Acyl-sn-glycero-3-phosphoglycerol hexadecanoyl [periplasm] + Pseudomonas aeruginosa LPS common antigen||modified Lipid A|GlcNI-C2-C12:0|GlcNI-C3|GlcNII-C2prime-C12:0-secondary-C12:0(2-OH)|GlcNII-C3prime-C10:0-secondary-C16:0|no AraN [extracellular] | several | - | PA1343 | -
Lipid A GlcNII C3-prime palmitoyltransferase (PC, outer leaflet of ourter membrane) | Pseudomonas aeruginosa LPS common antigen||modified Lipid A|GlcNI-C2-C12:0|GlcNI-C3|GlcNII-C2prime-C12:0-secondary-C12:0(2-OH)|GlcNII-C3prime-C10:0|no AraN [extracellular] + 1,2-Dihexadecanoyl-sn-glycero-3-phosphocholine [periplasm] -> Pseudomonas aeruginosa LPS common antigen||modified Lipid A|GlcNI-C2-C12:0|GlcNI-C3|GlcNII-C2prime-C12:0-secondary-C12:0(2-OH)|GlcNII-C3prime-C10:0-secondary-C16:0|no AraN [extracellular] + 2-Acyl-sn-glycero-3-phosphocholine hexadecanoyl [periplasm] | several | - | PA1343 | -
Lipid A GlcNI C3 C10:0(3-OH) hydrolysis | H2O [periplasm] + Pseudomonas aeruginosa LPS common antigen||modified Lipid A|GlcNI-C2-C12:0|GlcNI-C3-C10:0|GlcNII-C2prime-C12:0-secondary-C12:0(2-OH)|GlcNII-C3prime-C10:0|GlcNII-C1prime-AraN [extracellular] -> H+ [periplasm] + Pseudomonas aeruginosa LPS common antigen||modified Lipid A|GlcNI-C2-C12:0|GlcNI-C3|GlcNII-C2prime-C12:0-secondary-C12:0(2-OH)|GlcNII-C3prime-C10:0|GlcNII-C1prime-AraN [extracellular] + (R)-3-hydroxydecanoate [periplasm] | several | - | pagL | -
Lipid A GlcNII C3-prime palmitoyltransferase (PE, outer leaflet of ourter membrane) | phosphatidylethanolamine dihexadecanoyl [periplasm] + Pseudomonas aeruginosa LPS common antigen||modified Lipid A|GlcNI-C2-C12:0|GlcNI-C3|GlcNII-C2prime-C12:0-secondary-C12:0(2-OH)|GlcNII-C3prime-C10:0|GlcNII-C1prime-AraN [extracellular] -> 2-Acyl-sn-glycero-3-phosphoethanolamine (n-C16:0) [periplasm] + Pseudomonas aeruginosa LPS common antigen||modified Lipid A|GlcNI-C2-C12:0|GlcNI-C3|GlcNII-C2prime-C12:0-secondary-C12:0(2-OH)|GlcNII-C3prime-C10:0-secondary-C16:0|GlcNII-C1prime-AraN [extracellular] | several | - | PA1343 | -
Lipid A GlcNII C3-prime palmitoyltransferase (PG, outer leaflet of ourter membrane) | Phosphatidylglycerol dihexadecanoyl [periplasm] + Pseudomonas aeruginosa LPS common antigen||modified Lipid A|GlcNI-C2-C12:0|GlcNI-C3|GlcNII-C2prime-C12:0-secondary-C12:0(2-OH)|GlcNII-C3prime-C10:0|GlcNII-C1prime-AraN [extracellular] -> 2-Acyl-sn-glycero-3-phosphoglycerol hexadecanoyl [periplasm] + Pseudomonas aeruginosa LPS common antigen||modified Lipid A|GlcNI-C2-C12:0|GlcNI-C3|GlcNII-C2prime-C12:0-secondary-C12:0(2-OH)|GlcNII-C3prime-C10:0-secondary-C16:0|GlcNII-C1prime-AraN [extracellular] | several | - | PA1343 | -
Lipid A GlcNII C3-prime palmitoyltransferase (PC, outer leaflet of ourter membrane) | Pseudomonas aeruginosa LPS common antigen||modified Lipid A|GlcNI-C2-C12:0|GlcNI-C3|GlcNII-C2prime-C12:0-secondary-C12:0(2-OH)|GlcNII-C3prime-C10:0|GlcNII-C1prime-AraN [extracellular] + 1,2-Dihexadecanoyl-sn-glycero-3-phosphocholine [periplasm] -> Pseudomonas aeruginosa LPS common antigen||modified Lipid A|GlcNI-C2-C12:0|GlcNI-C3|GlcNII-C2prime-C12:0-secondary-C12:0(2-OH)|GlcNII-C3prime-C10:0-secondary-C16:0|GlcNII-C1prime-AraN [extracellular] + 2-Acyl-sn-glycero-3-phosphocholine hexadecanoyl [periplasm] | several | - | PA1343 | -
Lipid A GlcNI C3 C10:0(3-OH) hydrolysis | H2O [periplasm] + Pseudomonas aeruginosa LPS common antigen||modified Lipid A|GlcNI-C2-C12:0-secondary-C12:0(2-OH)|GlcNI-C3-C10:0|GlcNII-C2prime-C12:0|GlcNII-C3prime-C10:0|no AraN [extracellular] -> H+ [periplasm] + Pseudomonas aeruginosa LPS common antigen||modified Lipid A|GlcNI-C2-C12:0-secondary-C12:0(2-OH)|GlcNI-C3|GlcNII-C2prime-C12:0|GlcNII-C3prime-C10:0|no AraN [extracellular] + (R)-3-hydroxydecanoate [periplasm] | several | - | pagL | -
Lipid A GlcNII C3-prime palmitoyltransferase (PE, outer leaflet of ourter membrane) | phosphatidylethanolamine dihexadecanoyl [periplasm] + Pseudomonas aeruginosa LPS common antigen||modified Lipid A|GlcNI-C2-C12:0-secondary-C12:0(2-OH)|GlcNI-C3|GlcNII-C2prime-C12:0|GlcNII-C3prime-C10:0|no AraN [extracellular] -> 2-Acyl-sn-glycero-3-phosphoethanolamine (n-C16:0) [periplasm] + Pseudomonas aeruginosa LPS common antigen||modified Lipid A|GlcNI-C2-C12:0-secondary-C12:0(2-OH)|GlcNI-C3|GlcNII-C2prime-C12:0|GlcNII-C3prime-C10:0-secondary-C16:0|no AraN [extracellular] | several | - | PA1343 | -
Lipid A GlcNII C3-prime palmitoyltransferase (PG, outer leaflet of ourter membrane) | Phosphatidylglycerol dihexadecanoyl [periplasm] + Pseudomonas aeruginosa LPS common antigen||modified Lipid A|GlcNI-C2-C12:0-secondary-C12:0(2-OH)|GlcNI-C3|GlcNII-C2prime-C12:0|GlcNII-C3prime-C10:0|no AraN [extracellular] -> 2-Acyl-sn-glycero-3-phosphoglycerol hexadecanoyl [periplasm] + Pseudomonas aeruginosa LPS common antigen||modified Lipid A|GlcNI-C2-C12:0-secondary-C12:0(2-OH)|GlcNI-C3|GlcNII-C2prime-C12:0|GlcNII-C3prime-C10:0-secondary-C16:0|no AraN [extracellular] | several | - | PA1343 | -
Lipid A GlcNII C3-prime palmitoyltransferase (PC, outer leaflet of ourter membrane) | Pseudomonas aeruginosa LPS common antigen||modified Lipid A|GlcNI-C2-C12:0-secondary-C12:0(2-OH)|GlcNI-C3|GlcNII-C2prime-C12:0|GlcNII-C3prime-C10:0|no AraN [extracellular] + 1,2-Dihexadecanoyl-sn-glycero-3-phosphocholine [periplasm] -> Pseudomonas aeruginosa LPS common antigen||modified Lipid A|GlcNI-C2-C12:0-secondary-C12:0(2-OH)|GlcNI-C3|GlcNII-C2prime-C12:0|GlcNII-C3prime-C10:0-secondary-C16:0|no AraN [extracellular] + 2-Acyl-sn-glycero-3-phosphocholine hexadecanoyl [periplasm] | several | - | PA1343 | -
Lipid A GlcNI C3 C10:0(3-OH) hydrolysis | H2O [periplasm] + Pseudomonas aeruginosa LPS common antigen||modified Lipid A|GlcNI-C2-C12:0-secondary-C12:0|GlcNI-C3-C10:0|GlcNII-C2prime-C12:0|GlcNII-C3prime-C10:0|GlcNI-C1-AraN GlcNII-C1prime-AraN [extracellular] -> H+ [periplasm] + Pseudomonas aeruginosa LPS common antigen||modified Lipid A|GlcNI-C2-C12:0-secondary-C12:0|GlcNI-C3|GlcNII-C2prime-C12:0|GlcNII-C3prime-C10:0|GlcNI-C1-AraN GlcNII-C1prime-AraN [extracellular] + (R)-3-hydroxydecanoate [periplasm] | several | - | pagL | -
Lipid A GlcNII C3-prime palmitoyltransferase (PE, outer leaflet of ourter membrane) | phosphatidylethanolamine dihexadecanoyl [periplasm] + Pseudomonas aeruginosa LPS common antigen||modified Lipid A|GlcNI-C2-C12:0-secondary-C12:0|GlcNI-C3|GlcNII-C2prime-C12:0|GlcNII-C3prime-C10:0|GlcNI-C1-AraN GlcNII-C1prime-AraN [extracellular] -> 2-Acyl-sn-glycero-3-phosphoethanolamine (n-C16:0) [periplasm] + Pseudomonas aeruginosa LPS common antigen||modified Lipid A|GlcNI-C2-C12:0-secondary-C12:0|GlcNI-C3|GlcNII-C2prime-C12:0|GlcNII-C3prime-C10:0-secondary-C16:0|GlcNI-C1-AraN GlcNII-C1prime-AraN [extracellular] | several | - | PA1343 | -
Lipid A GlcNII C3-prime palmitoyltransferase (PG, outer leaflet of ourter membrane) | Phosphatidylglycerol dihexadecanoyl [periplasm] + Pseudomonas aeruginosa LPS common antigen||modified Lipid A|GlcNI-C2-C12:0-secondary-C12:0|GlcNI-C3|GlcNII-C2prime-C12:0|GlcNII-C3prime-C10:0|GlcNI-C1-AraN GlcNII-C1prime-AraN [extracellular] -> 2-Acyl-sn-glycero-3-phosphoglycerol hexadecanoyl [periplasm] + Pseudomonas aeruginosa LPS common antigen||modified Lipid A|GlcNI-C2-C12:0-secondary-C12:0|GlcNI-C3|GlcNII-C2prime-C12:0|GlcNII-C3prime-C10:0-secondary-C16:0|GlcNI-C1-AraN GlcNII-C1prime-AraN [extracellular] | several | - | PA1343 | -
Lipid A GlcNII C3-prime palmitoyltransferase (PC, outer leaflet of ourter membrane) | Pseudomonas aeruginosa LPS common antigen||modified Lipid A|GlcNI-C2-C12:0-secondary-C12:0|GlcNI-C3|GlcNII-C2prime-C12:0|GlcNII-C3prime-C10:0|GlcNI-C1-AraN GlcNII-C1prime-AraN [extracellular] + 1,2-Dihexadecanoyl-sn-glycero-3-phosphocholine [periplasm] -> Pseudomonas aeruginosa LPS common antigen||modified Lipid A|GlcNI-C2-C12:0-secondary-C12:0|GlcNI-C3|GlcNII-C2prime-C12:0|GlcNII-C3prime-C10:0-secondary-C16:0|GlcNI-C1-AraN GlcNII-C1prime-AraN [extracellular] + 2-Acyl-sn-glycero-3-phosphocholine hexadecanoyl [periplasm] | several | - | PA1343 | -
Lipid A GlcNI C3 C10:0(3-OH) hydrolysis | H2O [periplasm] + Pseudomonas aeruginosa LPS common antigen||modified Lipid A|GlcNI-C2-C12:0-secondary-C12:0|GlcNI-C3-C10:0|GlcNII-C2prime-C12:0|GlcNII-C3prime-C10:0|GlcNII-C1prime-AraN [extracellular] -> H+ [periplasm] + Pseudomonas aeruginosa LPS common antigen||modified Lipid A|GlcNI-C2-C12:0-secondary-C12:0|GlcNI-C3|GlcNII-C2prime-C12:0|GlcNII-C3prime-C10:0|GlcNII-C1prime-AraN [extracellular] + (R)-3-hydroxydecanoate [periplasm] | several | - | pagL | -
Lipid A GlcNII C3-prime palmitoyltransferase (PE, outer leaflet of ourter membrane) | phosphatidylethanolamine dihexadecanoyl [periplasm] + Pseudomonas aeruginosa LPS common antigen||modified Lipid A|GlcNI-C2-C12:0-secondary-C12:0|GlcNI-C3|GlcNII-C2prime-C12:0|GlcNII-C3prime-C10:0|GlcNII-C1prime-AraN [extracellular] -> 2-Acyl-sn-glycero-3-phosphoethanolamine (n-C16:0) [periplasm] + Pseudomonas aeruginosa LPS common antigen||modified Lipid A|GlcNI-C2-C12:0-secondary-C12:0|GlcNI-C3|GlcNII-C2prime-C12:0|GlcNII-C3prime-C10:0-secondary-C16:0|GlcNII-C1prime-AraN [extracellular] | several | - | PA1343 | -
Lipid A GlcNII C3-prime palmitoyltransferase (PG, outer leaflet of ourter membrane) | Phosphatidylglycerol dihexadecanoyl [periplasm] + Pseudomonas aeruginosa LPS common antigen||modified Lipid A|GlcNI-C2-C12:0-secondary-C12:0|GlcNI-C3|GlcNII-C2prime-C12:0|GlcNII-C3prime-C10:0|GlcNII-C1prime-AraN [extracellular] -> 2-Acyl-sn-glycero-3-phosphoglycerol hexadecanoyl [periplasm] + Pseudomonas aeruginosa LPS common antigen||modified Lipid A|GlcNI-C2-C12:0-secondary-C12:0|GlcNI-C3|GlcNII-C2prime-C12:0|GlcNII-C3prime-C10:0-secondary-C16:0|GlcNII-C1prime-AraN [extracellular] | several | - | PA1343 | -
Lipid A GlcNII C3-prime palmitoyltransferase (PC, outer leaflet of ourter membrane) | Pseudomonas aeruginosa LPS common antigen||modified Lipid A|GlcNI-C2-C12:0-secondary-C12:0|GlcNI-C3|GlcNII-C2prime-C12:0|GlcNII-C3prime-C10:0|GlcNII-C1prime-AraN [extracellular] + 1,2-Dihexadecanoyl-sn-glycero-3-phosphocholine [periplasm] -> Pseudomonas aeruginosa LPS common antigen||modified Lipid A|GlcNI-C2-C12:0-secondary-C12:0|GlcNI-C3|GlcNII-C2prime-C12:0|GlcNII-C3prime-C10:0-secondary-C16:0|GlcNII-C1prime-AraN [extracellular] + 2-Acyl-sn-glycero-3-phosphocholine hexadecanoyl [periplasm] | several | - | PA1343 | -
Lipid A GlcNI C3 C10:0(3-OH) hydrolysis | H2O [periplasm] + Pseudomonas aeruginosa LPS common antigen||modified Lipid A|GlcNI-C2-C12:0-secondary-C12:0|GlcNI-C3-C10:0|GlcNII-C2prime-C12:0-secondary-C12:0(2-OH)|GlcNII-C3prime-C10:0|GlcNII-C1prime-AraN [extracellular] -> H+ [periplasm] + Pseudomonas aeruginosa LPS common antigen||modified Lipid A|GlcNI-C2-C12:0-secondary-C12:0|GlcNI-C3|GlcNII-C2prime-C12:0-secondary-C12:0(2-OH)|GlcNII-C3prime-C10:0|GlcNII-C1prime-AraN [extracellular] + (R)-3-hydroxydecanoate [periplasm] | several | - | pagL | -
Lipid A GlcNII C3-prime palmitoyltransferase (PE, outer leaflet of ourter membrane) | phosphatidylethanolamine dihexadecanoyl [periplasm] + Pseudomonas aeruginosa LPS common antigen||modified Lipid A|GlcNI-C2-C12:0-secondary-C12:0|GlcNI-C3|GlcNII-C2prime-C12:0-secondary-C12:0(2-OH)|GlcNII-C3prime-C10:0|GlcNII-C1prime-AraN [extracellular] -> 2-Acyl-sn-glycero-3-phosphoethanolamine (n-C16:0) [periplasm] + Pseudomonas aeruginosa LPS common antigen||modified Lipid A|GlcNI-C2-C12:0-secondary-C12:0|GlcNI-C3|GlcNII-C2prime-C12:0-secondary-C12:0(2-OH)|GlcNII-C3prime-C10:0-secondary-C16:0|GlcNII-C1prime-AraN [extracellular] | several | - | PA1343 | -
Lipid A GlcNII C3-prime palmitoyltransferase (PG, outer leaflet of ourter membrane) | Phosphatidylglycerol dihexadecanoyl [periplasm] + Pseudomonas aeruginosa LPS common antigen||modified Lipid A|GlcNI-C2-C12:0-secondary-C12:0|GlcNI-C3|GlcNII-C2prime-C12:0-secondary-C12:0(2-OH)|GlcNII-C3prime-C10:0|GlcNII-C1prime-AraN [extracellular] -> 2-Acyl-sn-glycero-3-phosphoglycerol hexadecanoyl [periplasm] + Pseudomonas aeruginosa LPS common antigen||modified Lipid A|GlcNI-C2-C12:0-secondary-C12:0|GlcNI-C3|GlcNII-C2prime-C12:0-secondary-C12:0(2-OH)|GlcNII-C3prime-C10:0-secondary-C16:0|GlcNII-C1prime-AraN [extracellular] | several | - | PA1343 | -
Lipid A GlcNII C3-prime palmitoyltransferase (PC, outer leaflet of ourter membrane) | Pseudomonas aeruginosa LPS common antigen||modified Lipid A|GlcNI-C2-C12:0-secondary-C12:0|GlcNI-C3|GlcNII-C2prime-C12:0-secondary-C12:0(2-OH)|GlcNII-C3prime-C10:0|GlcNII-C1prime-AraN [extracellular] + 1,2-Dihexadecanoyl-sn-glycero-3-phosphocholine [periplasm] -> Pseudomonas aeruginosa LPS common antigen||modified Lipid A|GlcNI-C2-C12:0-secondary-C12:0|GlcNI-C3|GlcNII-C2prime-C12:0-secondary-C12:0(2-OH)|GlcNII-C3prime-C10:0-secondary-C16:0|GlcNII-C1prime-AraN [extracellular] + 2-Acyl-sn-glycero-3-phosphocholine hexadecanoyl [periplasm] | several | - | PA1343 | -
Lipid A GlcNI C3 C10:0(3-OH) hydrolysis | H2O [periplasm] + Pseudomonas aeruginosa LPS common antigen||modified Lipid A|GlcNI-C2-C12:0-secondary-C12:0|GlcNI-C3-C10:0|GlcNII-C2prime-C12:0-secondary-C12:0|GlcNII-C3prime-C10:0|GlcNI-C1-AraN [extracellular] -> H+ [periplasm] + Pseudomonas aeruginosa LPS common antigen||modified Lipid A|GlcNI-C2-C12:0-secondary-C12:0|GlcNI-C3|GlcNII-C2prime-C12:0-secondary-C12:0|GlcNII-C3prime-C10:0|GlcNI-C1-AraN [extracellular] + (R)-3-hydroxydecanoate [periplasm] | several | - | pagL | -
Lipid A GlcNII C3-prime palmitoyltransferase (PE, outer leaflet of ourter membrane) | phosphatidylethanolamine dihexadecanoyl [periplasm] + Pseudomonas aeruginosa LPS common antigen||modified Lipid A|GlcNI-C2-C12:0-secondary-C12:0|GlcNI-C3|GlcNII-C2prime-C12:0-secondary-C12:0|GlcNII-C3prime-C10:0|GlcNI-C1-AraN [extracellular] -> 2-Acyl-sn-glycero-3-phosphoethanolamine (n-C16:0) [periplasm] + Pseudomonas aeruginosa LPS common antigen||modified Lipid A|GlcNI-C2-C12:0-secondary-C12:0|GlcNI-C3|GlcNII-C2prime-C12:0-secondary-C12:0|GlcNII-C3prime-C10:0-secondary-C16:0|GlcNI-C1-AraN [extracellular] | several | - | PA1343 | -
Lipid A GlcNII C3-prime palmitoyltransferase (PG, outer leaflet of ourter membrane) | Phosphatidylglycerol dihexadecanoyl [periplasm] + Pseudomonas aeruginosa LPS common antigen||modified Lipid A|GlcNI-C2-C12:0-secondary-C12:0|GlcNI-C3|GlcNII-C2prime-C12:0-secondary-C12:0|GlcNII-C3prime-C10:0|GlcNI-C1-AraN [extracellular] -> 2-Acyl-sn-glycero-3-phosphoglycerol hexadecanoyl [periplasm] + Pseudomonas aeruginosa LPS common antigen||modified Lipid A|GlcNI-C2-C12:0-secondary-C12:0|GlcNI-C3|GlcNII-C2prime-C12:0-secondary-C12:0|GlcNII-C3prime-C10:0-secondary-C16:0|GlcNI-C1-AraN [extracellular] | several | - | PA1343 | -
Lipid A GlcNII C3-prime palmitoyltransferase (PC, outer leaflet of ourter membrane) | Pseudomonas aeruginosa LPS common antigen||modified Lipid A|GlcNI-C2-C12:0-secondary-C12:0|GlcNI-C3|GlcNII-C2prime-C12:0-secondary-C12:0|GlcNII-C3prime-C10:0|GlcNI-C1-AraN [extracellular] + 1,2-Dihexadecanoyl-sn-glycero-3-phosphocholine [periplasm] -> Pseudomonas aeruginosa LPS common antigen||modified Lipid A|GlcNI-C2-C12:0-secondary-C12:0|GlcNI-C3|GlcNII-C2prime-C12:0-secondary-C12:0|GlcNII-C3prime-C10:0-secondary-C16:0|GlcNI-C1-AraN [extracellular] + 2-Acyl-sn-glycero-3-phosphocholine hexadecanoyl [periplasm] | several | - | PA1343 | -

Subsystem: Lipopolysaccharide biosynthesis